A KEGG organism pathway
Organism: Ornithobacterium rhinotracheale ORT-UMN 88 (Prokaryotes > Bacteria > Bacteroidota > Ornithobacterium)
The steps and any description are KEGG's general ones. This genome's genes are matched to them by orthology.

## Reaction sequence 1 (genes listed for only part of it)
1. Sulfate => Adenylyl sulfate. ATP + Sulfate <=> Diphosphate + Adenylyl sulfate (R00529, EC 2.7.7.4). Catalysed by sulfate adenylyltransferase subunit 1: Q785_09295; sulfate adenylyltransferase subunit 2: Q785_09290.
2. Adenylyl sulfate => 3'-Phosphoadenylyl sulfate. ATP + Adenylyl sulfate <=> ADP + 3'-Phosphoadenylyl sulfate (R00509, EC 2.7.1.25). Catalysed by adenylylsulfate kinase: Q785_09285.
3. 3'-Phosphoadenylyl sulfate => Sulfite. Thioredoxin + 3'-Phosphoadenylyl sulfate <=> Thioredoxin disulfide + Sulfite + Adenosine 3',5'-bisphosphate (R02021, EC 1.8.4.8). Catalysed by phosphoadenosine phosphosulfate reductase: Q785_08045.
4. Sulfite => Hydrogen sulfide. Reaction R00858 or R00859. No gene is listed for this step.

## Further reactions
  Hydrogen sulfide => L-Cysteine. O-Acetyl-L-serine + Hydrogen sulfide <=> L-Cysteine + Acetate (R00897, EC 2.5.1.47). Catalysed by cysteine synthase: Q785_03375.

Name of this pathway: Sulfur cycle - Ornithobacterium rhinotracheale ORT-UMN 88
KEGG pathway ori01320
Class: Pathway map

Sulfur is one of the six most common chemical elements CHNOPS that constitute living organisms. This map shows a biogeochemical cycle of sulfur compounds and how different microorganisms are responsible for chemical transformations under different environments including atmospheric, hydrospheric and lithospheric environments. Details of chemical reactions and responsible enzymes are shown in map00920 for Sulfur metabolism. Here chemical transformations are represented by KEGG modules, including sulfur reduction from elemental sulfur to hydrogen sulfide by sulfur-reducing bacteria and archaea, sulfide oxidation from hydrogen sulfide to elemental sulfur by sulfur-oxidizing phototrophs, sulfur oxidataion from thiosulfate to sulfate by sulfur-oxidizing chemotrophs, dissimilatory sulfate reduction by sulfate-reducing bacteria and archaea, and assimilatory sulfate reduction by both prokaryotes and eukaryotes excluding animals.

## Modules complete in this genome
  Cysteine biosynthesis, serine => cysteine (M00021)
